Carotenoid biosynthesis in Nocardia paucivorans NBRC 100373
Subsystem of 1206734.4 (emmamglass/ProbioticsAndWomensHealth), a genome-scale metabolic model of Nocardia paucivorans NBRC 100373. It holds 12 reactions and 9 genes.
The model file names no subsystems; reactions are grouped by the subsystem or pathway that their identifiers have in BiGG, VMH, KEGG or MetaCyc, so a group may be only a fragment of its pathway.
Gene identifiers with a prefix, such as nsl:BOX37_15710, appear to be sequence matches in KEGG and can belong to other species.

reaction | equation | compartment | EC | gene rule | PMID
rxn07647 | beta-Carotene → beta-Isorenieratene + 4 H+ | cytosol | - | nsl:BOX37_15710 or hoh:Hoch_2162 or nbr:O3I_023370 | -
rxn07648 | beta-Isorenieratene → 4 H+ + Isorenieratene | cytosol | - | nsl:BOX37_15710 or hoh:Hoch_2162 or nbr:O3I_023370 | -
RXN1F-148 | delta-Carotene → alpha-Carotene | cytosol | 5.5.1.-, 5.5.1.19 | ncy:NOCYR_0762 or noz:DMB37_06625 | -
Lycopene Beta-Cyclase | Lycopene → gamma-Carotene | cytosol | 5.5.1.19 | ncy:NOCYR_0762 or noz:DMB37_06625 or plat:C6W10_26345 | -
rxn07372 | gamma-Carotene → Chlorobactene + 4 H+ | cytosol | - | nsl:BOX37_15710 or hoh:Hoch_2162 or nbr:O3I_023370 | -
RXN-8038 | Neurosporene → beta-Zeacarotene | cytosol | 5.5.1.-, 5.5.1.19 | ncy:NOCYR_0762 or noz:DMB37_06625 | -
Carotenoid Beta-End Group Lyase (Decyclizing) | beta-Zeacarotene → 7,8-Dihydro-beta-carotene | cytosol | 5.5.1.19 | ncy:NOCYR_0762 or noz:DMB37_06625 | -
Prephytoene-Diphosphate Synthase | 2 Geranylgeranyl diphosphate → PPi + H+ + Prephytoene diphosphate | cytosol | 2.5.1.32, 2.5.1.99 | ncy:NOCYR_1851 or nno:NONO_c38560 | -
Prephytoene-Diphosphate Synthase | Prephytoene diphosphate ⇌ PPi + H+ + 15-cis-Phytoene | cytosol | 2.5.1.32 | ncy:NOCYR_1851 or nno:NONO_c38560 | -
15-cis-phytoene:plastoquinone oxidoreductase | 15-cis-Phytoene + Plastoquinone ⇌ (15Z,9'Z)-di-cis-phytofluene + Plastoquinol | cytosol | 1.3.5.5 | sva:SVA_2656 | -
15,9'-dicis-phytofluene:plastoquinone oxidoreductase | Plastoquinone + (15Z,9'Z)-di-cis-phytofluene ⇌ Plastoquinol + (6E,10Z,12E,14E,16Z,18E,20E,22Z,26E)-2,6,10,14,19,23,27,31-octamethyldotriaconta-2,6,10,12,14,16,18,20,22,26,30-undecaene | cytosol | 1.3.5.5 | sva:SVA_2656 | -
PSase | Prephytoene diphosphate ⇌ Phytoene + PPi + H+ | cytosol | 2.5.1.32 | ncy:NOCYR_1851 or nno:NONO_c38560 | -

Genes: nsl:BOX37_15710, hoh:Hoch_2162, nbr:O3I_023370, sva:SVA_2656, ncy:NOCYR_0762, noz:DMB37_06625, plat:C6W10_26345, ncy:NOCYR_1851, nno:NONO_c38560